AGORA2 Enterococcus faecalis ERV41: Glutamate metabolism
Organism: Enterococcus faecalis ERV41
8 reactions and 11 genes.

1. D-Glutamate hydro-lyase (cyclizing)
   D-Glutamate <=> 5-Oxo-D-proline + H2O  (cytosol)
   Genes: WP_002382323.1 or HMPREF1334_RS10175

2. glutamate racemase, EC 5.1.1.3
   D-Glutamate <=> L-glutamate  (cytosol)
   Genes: 1134791.3.1814.peg

3. L-Alanine Transaminase, EC 2.6.1.2
   2-Oxoglutarate + L-alanine <=> L-glutamate + Pyruvate  (cytosol)
   Genes: 1134791.3.1622.peg

4. ATP:L-glutamate 1-phosphotransferase
   ATP + L-glutamate + H+ <=> ADP + L-Glutamyl 1-phosphate  (cytosol)
   Genes: WP_002357094.1 or HMPREF1334_RS04980

5. Glutamine Synthetase, EC 6.3.1.2
   ATP + L-glutamate + Ammonium => ADP + L-glutamine + H+ + phosphate  (cytosol)
   Genes: 1134791.3.408_18.peg

6. L-Glutamate:NADP+ oxidoreductase (transaminating), EC 1.4.1.13
   2 L-glutamate + NADP+ <=> 2-Oxoglutarate + L-glutamine + H+ + NADPH  (cytosol)
   Genes: unknown gene and (HMPREF1334_RS18245 or HMPREF1334_RS18345)

7. glutamate synthase (NADH2), EC 1.4.1.13
   2-Oxoglutarate + L-glutamine + H+ + NADH => 2 L-glutamate + NAD+  (cytosol)
   Genes: 1134791.3.2790_2.peg or 1134791.3.2811_2.peg

8. 1-pyrroline-5-carboxylate dehydrogenase, EC 1.5.1.12
   1-Pyrroline-5-carboxylate + 2 H2O + NAD+ => L-glutamate + H+ + NADH  (cytosol)